Cardiolipin Biosynthesis CL(i-12:0/a-25:0/i-24:0/i-13:0)[rac] (SMP0427199)

Organism: Mus musculus
Category: Metabolite Pathway / Metabolic

Summary:
Cardiolipin (CL) is an important component of the inner mitochondrial membrane where it constitutes about 20% of the total lipid composition. It is essential for the optimal function of numerous enzymes that are involved in mitochondrial energy metabolism (Wikipedia). Cardiolipin biosynthesis occurs mainly in the mitochondria, but there also exists an alternative synthesis route for CDP-diacylglycerol that takes place in the endoplasmic reticulum. This second route may supplement this pathway. All membrane-localized enzymes are coloured dark green in the image. First, dihydroxyacetone phosphate (or glycerone phosphate) from glycolysis is used by the cytosolic enzyme glycerol-3-phosphate dehydrogenase [NAD(+)] to synthesize sn-glycerol 3-phosphate. Second, the mitochondrial outer membrane enzyme glycerol-3-phosphate acyltransferase esterifies an acyl-group to the sn-1 position of sn-glycerol 3-phosphate to form 1-acyl-sn-glycerol 3-phosphate (lysophosphatidic acid or LPA). Third, the enzyme 1-acyl-sn-glycerol-3-phosphate acyltransferase converts LPA into phosphatidic acid (PA or 1,2-diacyl-sn-glycerol 3-phosphate) by esterifying an acyl-group to the sn-2 position of the glycerol backbone. PA is then transferred to the inner mitochondrial membrane to continue cardiolipin synthesis. Fourth, magnesium-dependent phosphatidate cytidylyltransferase catalyzes the conversion of PA into CDP-diacylglycerol. Fifth, CDP-diacylglycerol--glycerol-3-phosphate 3-phosphatidyltransferase synthesizes phosphatidylglycerophosphate (PGP). Sixth, phosphatidylglycerophosphatase and protein-tyrosine phosphatase dephosphorylates PGP to form phosphatidylglycerol (PG). Last, cardiolipin synthase catalyzes the synthesis of cardiolipin by transferring a phosphatidyl group from a second CDP-diacylglycerol to PG. It requires a divalent metal cation cofactor.

References:
PMID 3027100, PMID 3755721, PMID 3015943, PMID 1721057, PMID 16682971, PMID 16141072